One subsystem of MAGs_co_1366 (ParkinsonLab/ChickenGIT_modeling), a genome-scale metabolic model of an organism or community that the file does not name: 5 reactions and 4 genes.

- H2O + UDP-3-O-(beta-hydroxymyristoyl)-N-acetylglucosamine ⇌ Acetate + UDP-3-O-(beta-hydroxymyristoyl)-D-glucosamine in the cytosol. UDP-3-O-[(3R)-3-hydroxymyristoyl]-N-acetylglucosamine amidohydrolase (EC 3.5.1.108), encoded by MAGs_co_1366_fna29_9390_8545.
- UDP-3-O-(beta-hydroxymyristoyl)-D-glucosamine + HMA → H+ + UDP-2,3-bis(3-hydroxytetradecanoyl)glucosamine + ACP in the cytosol. (3R)-3-hydroxymyristoyl-[acyl-carrier protein]:UDP-3-O-[(3R)-3-hydroxymyristoyl]-alpha-D-glucosamine N-acetyltransferase (EC 2.3.1.191), no gene assigned.
- H2O + UDP-2,3-bis(3-hydroxytetradecanoyl)glucosamine → 2 H+ + UMP + Lipid X in the cytosol. UDP-2,3-bis[(3R)-3-hydroxymyristoyl]-alpha-D-glucosamine 2,3-bis[(3R)-3-hydroxymyristoyl]-beta-D-glucosaminyl 1-phosphate phosphohydrolase (EC 3.6.1.54), encoded by MAGs_co_1366_fna25_10707_9892.
- UDP-2,3-bis(3-hydroxytetradecanoyl)glucosamine + Lipid X ⇌ UDP + Lipid A disaccharide in the cytosol. UDP-2,3-bis(3-hydroxytetradecanoyl)glucosamine:2,3-bis-(3-hydroxytetradecanoyl)-alpha-D-glucosaminyl-1-phosphate 2,3-bis(3-hydroxytetradecanoyl)-glucosaminyltransferase (EC 2.4.1.182), encoded by MAGs_co_1366_fna25_9847_8705.
- ATP + Lipid A disaccharide → H+ + ADP + Lipid IV(A) in the cytosol. ATP:2,3,2',3'-tetrakis(3-hydroxytetradecanoyl)-D-glucosaminyl-beta-D-1,6-glucosaminyl-alpha-phosphate 4-O'-phosphotransferase (EC 2.7.1.130), encoded by MAGs_co_1366_fna19_6282_5359.

Genes: MAGs_co_1366_fna25_10707_9892, MAGs_co_1366_fna29_9390_8545, MAGs_co_1366_fna25_9847_8705, MAGs_co_1366_fna19_6282_5359

Subsystem: lipid IVA biosynthesis (2,3-diamino-2,3-dideoxy-D-glucopyranose-containing)